One subsystem of Model Exported from COBRA Toolbox (emilpaulitz/PCM), a genome-scale metabolic model of an organism or community that the file does not name: 5926 reactions and 125 genes (part 128 of 225).

3675. photosystem II, EC 1.10.3.9
   2 H2O, water [chloroplast] + 4 H+, proton [chloroplast] + 4 Photon [chloroplast] + 2 Plastoquinone-9 [chloroplast] + 0.00847227 prot_G00024 [chloroplast] + 0.00585607 prot_G00137 [chloroplast] + 0.00852701 prot_G00232 [chloroplast] + 0.0043989 prot_G00284 [chloroplast] + 0.00411388 prot_G00503 [chloroplast] + 0.00354605 prot_G00579 [chloroplast] + 0.0105973 prot_G00800 [chloroplast] + 0.00334461 prot_G00816 [chloroplast] + 0.00721216 prot_G01079 [chloroplast] + 0.0118793 prot_G01575 [chloroplast] + 0.0170967 prot_G01601 [chloroplast] + 0.0033811 prot_G01664 [chloroplast] + 0.0266649 prot_G01698 [chloroplast] + 0.0144323 prot_P56761 [chloroplast] + 0.00342562 prot_P56779 [chloroplast] + 0.00150243 prot_P56781 [chloroplast] + 0.0025454 prot_P56782 [chloroplast] + 0.00239724 prot_P56790 [chloroplast] + 0.00163125 prot_P60129 [chloroplast] + 0.00139477 prot_P61839 [chloroplast] + 0.00161446 prot_P62095 [chloroplast] + 0.00152104 prot_P62100 [chloroplast] + 0.00138054 prot_P62109 [chloroplast] + 0.00172321 prot_P62113 [chloroplast] -> O2, oxygen [chloroplast] + 4 H+, proton [thylakoidLumen] + 2 Plastoquinol-9 [chloroplast]
   Genes: ATTanz_1_CG10110 and ATTanz_1_CG10540 and ATTanz_1_CG11030 and ATTanz_1_CG11260 and ATTanz_1_1G15490 and ATTanz_1_1G42390 and ATTanz_1_1G59910 and ATTanz_1_1G70640 and ATTanz_1_2G14190 and ATTanz_1_2G29960 and ATTanz_1_3G30260 and ATTanz_1_3G46540 and ATTanz_1_4G28350 and AtCg00070 and AtCg00080 and AtCg00220 and AtCg00270 and AtCg00300 and AtCg00550 and AtCg00560 and AtCg00570 and AtCg00580 and AtCg00690 and AtCg00700
   KEGG R09503; MetaNetX MNXR112923

3676. photosystem II, EC 1.10.3.9
   2 H2O, water [chloroplast] + 4 H+, proton [chloroplast] + 4 Photon [chloroplast] + 2 Plastoquinone-9 [chloroplast] + 0.00847227 prot_G00024 [chloroplast] + 0.00585607 prot_G00137 [chloroplast] + 0.00852701 prot_G00232 [chloroplast] + 0.0043989 prot_G00284 [chloroplast] + 0.00411388 prot_G00503 [chloroplast] + 0.00354605 prot_G00579 [chloroplast] + 0.0105973 prot_G00800 [chloroplast] + 0.00334461 prot_G00816 [chloroplast] + 0.00721216 prot_G01079 [chloroplast] + 0.0033811 prot_G01568 [chloroplast] + 0.0118793 prot_G01575 [chloroplast] + 0.0266649 prot_G01698 [chloroplast] + 0.0167511 prot_G01767 [chloroplast] + 0.0144323 prot_P56761 [chloroplast] + 0.00342562 prot_P56779 [chloroplast] + 0.00150243 prot_P56781 [chloroplast] + 0.0025454 prot_P56782 [chloroplast] + 0.00239724 prot_P56790 [chloroplast] + 0.00163125 prot_P60129 [chloroplast] + 0.00139477 prot_P61839 [chloroplast] + 0.00161446 prot_P62095 [chloroplast] + 0.00152104 prot_P62100 [chloroplast] + 0.00138054 prot_P62109 [chloroplast] + 0.00172321 prot_P62113 [chloroplast] -> O2, oxygen [chloroplast] + 4 H+, proton [thylakoidLumen] + 2 Plastoquinol-9 [chloroplast]
   Genes: ATTanz_1_CG10110 and ATTanz_1_CG10540 and ATTanz_1_CG10940 and ATTanz_1_CG11350 and ATTanz_1_1G15490 and ATTanz_1_1G42390 and ATTanz_1_1G59910 and ATTanz_1_1G70640 and ATTanz_1_2G14190 and ATTanz_1_2G29960 and ATTanz_1_3G30260 and ATTanz_1_3G46540 and ATTanz_1_4G28350 and AtCg00070 and AtCg00080 and AtCg00220 and AtCg00270 and AtCg00300 and AtCg00550 and AtCg00560 and AtCg00570 and AtCg00580 and AtCg00690 and AtCg00700
   KEGG R09503; MetaNetX MNXR112923

3677. photosystem II, EC 1.10.3.9
   2 H2O, water [chloroplast] + 4 H+, proton [chloroplast] + 4 Photon [chloroplast] + 2 Plastoquinone-9 [chloroplast] + 0.00847227 prot_G00024 [chloroplast] + 0.00585607 prot_G00137 [chloroplast] + 0.00852701 prot_G00232 [chloroplast] + 0.0043989 prot_G00284 [chloroplast] + 0.00411388 prot_G00503 [chloroplast] + 0.00354605 prot_G00579 [chloroplast] + 0.0105973 prot_G00800 [chloroplast] + 0.00334461 prot_G00816 [chloroplast] + 0.00721216 prot_G01079 [chloroplast] + 0.0118793 prot_G01575 [chloroplast] + 0.0170967 prot_G01639 [chloroplast] + 0.0266649 prot_G01698 [chloroplast] + 0.0033811 prot_G01765 [chloroplast] + 0.0144323 prot_P56761 [chloroplast] + 0.00342562 prot_P56779 [chloroplast] + 0.00150243 prot_P56781 [chloroplast] + 0.0025454 prot_P56782 [chloroplast] + 0.00239724 prot_P56790 [chloroplast] + 0.00163125 prot_P60129 [chloroplast] + 0.00139477 prot_P61839 [chloroplast] + 0.00161446 prot_P62095 [chloroplast] + 0.00152104 prot_P62100 [chloroplast] + 0.00138054 prot_P62109 [chloroplast] + 0.00172321 prot_P62113 [chloroplast] -> O2, oxygen [chloroplast] + 4 H+, proton [thylakoidLumen] + 2 Plastoquinol-9 [chloroplast]
   Genes: ATTanz_1_CG10110 and ATTanz_1_CG10540 and ATTanz_1_CG10930 and ATTanz_1_CG11360 and ATTanz_1_1G15490 and ATTanz_1_1G42390 and ATTanz_1_1G59910 and ATTanz_1_1G70640 and ATTanz_1_2G14190 and ATTanz_1_2G29960 and ATTanz_1_3G30260 and ATTanz_1_3G46540 and ATTanz_1_4G28350 and AtCg00070 and AtCg00080 and AtCg00220 and AtCg00270 and AtCg00300 and AtCg00550 and AtCg00560 and AtCg00570 and AtCg00580 and AtCg00690 and AtCg00700
   KEGG R09503; MetaNetX MNXR112923

3678. photosystem II, EC 1.10.3.9
   2 H2O, water [chloroplast] + 4 H+, proton [chloroplast] + 4 Photon [chloroplast] + 2 Plastoquinone-9 [chloroplast] + 0.00847227 prot_G00024 [chloroplast] + 0.00585607 prot_G00137 [chloroplast] + 0.00852701 prot_G00232 [chloroplast] + 0.0043989 prot_G00284 [chloroplast] + 0.00411388 prot_G00503 [chloroplast] + 0.00354605 prot_G00579 [chloroplast] + 0.0105973 prot_G00800 [chloroplast] + 0.00334461 prot_G00816 [chloroplast] + 0.00721216 prot_G01079 [chloroplast] + 0.0266649 prot_G01696 [chloroplast] + 0.0170967 prot_G01717 [chloroplast] + 0.0118793 prot_G01726 [chloroplast] + 0.0033811 prot_G01740 [chloroplast] + 0.0144323 prot_P56761 [chloroplast] + 0.00342562 prot_P56779 [chloroplast] + 0.00150243 prot_P56781 [chloroplast] + 0.0025454 prot_P56782 [chloroplast] + 0.00239724 prot_P56790 [chloroplast] + 0.00163125 prot_P60129 [chloroplast] + 0.00139477 prot_P61839 [chloroplast] + 0.00161446 prot_P62095 [chloroplast] + 0.00152104 prot_P62100 [chloroplast] + 0.00138054 prot_P62109 [chloroplast] + 0.00172321 prot_P62113 [chloroplast] -> O2, oxygen [chloroplast] + 4 H+, proton [thylakoidLumen] + 2 Plastoquinol-9 [chloroplast]
   Genes: ATTanz_1_CG10040 and ATTanz_1_CG10590 and ATTanz_1_CG11150 and ATTanz_1_CG11160 and ATTanz_1_1G15490 and ATTanz_1_1G42390 and ATTanz_1_1G59910 and ATTanz_1_1G70640 and ATTanz_1_2G14190 and ATTanz_1_2G29960 and ATTanz_1_3G30260 and ATTanz_1_3G46540 and ATTanz_1_4G28350 and AtCg00070 and AtCg00080 and AtCg00220 and AtCg00270 and AtCg00300 and AtCg00550 and AtCg00560 and AtCg00570 and AtCg00580 and AtCg00690 and AtCg00700
   KEGG R09503; MetaNetX MNXR112923

3679. photosystem II, EC 1.10.3.9
   2 H2O, water [chloroplast] + 4 H+, proton [chloroplast] + 4 Photon [chloroplast] + 2 Plastoquinone-9 [chloroplast] + 0.00847227 prot_G00024 [chloroplast] + 0.00585607 prot_G00137 [chloroplast] + 0.00852701 prot_G00232 [chloroplast] + 0.0043989 prot_G00284 [chloroplast] + 0.00411388 prot_G00503 [chloroplast] + 0.00354605 prot_G00579 [chloroplast] + 0.0105973 prot_G00800 [chloroplast] + 0.00334461 prot_G00816 [chloroplast] + 0.00721216 prot_G01079 [chloroplast] + 0.0106965 prot_G01588 [chloroplast] + 0.0170967 prot_G01601 [chloroplast] + 0.0266649 prot_G01619 [chloroplast] + 0.0033811 prot_G01636 [chloroplast] + 0.0144323 prot_P56761 [chloroplast] + 0.00342562 prot_P56779 [chloroplast] + 0.00150243 prot_P56781 [chloroplast] + 0.0025454 prot_P56782 [chloroplast] + 0.00239724 prot_P56790 [chloroplast] + 0.00163125 prot_P60129 [chloroplast] + 0.00139477 prot_P61839 [chloroplast] + 0.00161446 prot_P62095 [chloroplast] + 0.00152104 prot_P62100 [chloroplast] + 0.00138054 prot_P62109 [chloroplast] + 0.00172321 prot_P62113 [chloroplast] -> O2, oxygen [chloroplast] + 4 H+, proton [thylakoidLumen] + 2 Plastoquinol-9 [chloroplast]
   Genes: ATTanz_1_CG10360 and ATTanz_1_CG10500 and ATTanz_1_CG11030 and ATTanz_1_CG11040 and ATTanz_1_1G15490 and ATTanz_1_1G42390 and ATTanz_1_1G59910 and ATTanz_1_1G70640 and ATTanz_1_2G14190 and ATTanz_1_2G29960 and ATTanz_1_3G30260 and ATTanz_1_3G46540 and ATTanz_1_4G28350 and AtCg00070 and AtCg00080 and AtCg00220 and AtCg00270 and AtCg00300 and AtCg00550 and AtCg00560 and AtCg00570 and AtCg00580 and AtCg00690 and AtCg00700
   KEGG R09503; MetaNetX MNXR112923

3680. photosystem II, EC 1.10.3.9
   2 H2O, water [chloroplast] + 4 H+, proton [chloroplast] + 4 Photon [chloroplast] + 2 Plastoquinone-9 [chloroplast] + 0.00847227 prot_G00024 [chloroplast] + 0.00585607 prot_G00137 [chloroplast] + 0.00852701 prot_G00232 [chloroplast] + 0.0043989 prot_G00284 [chloroplast] + 0.00411388 prot_G00503 [chloroplast] + 0.00354605 prot_G00579 [chloroplast] + 0.00334461 prot_G00816 [chloroplast] + 0.00721216 prot_G01079 [chloroplast] + 0.0106338 prot_G01365 [chloroplast] + 0.0118793 prot_G01589 [chloroplast] + 0.0266649 prot_G01696 [chloroplast] + 0.0170967 prot_G01731 [chloroplast] + 0.0033811 prot_G01740 [chloroplast] + 0.0144323 prot_P56761 [chloroplast] + 0.00342562 prot_P56779 [chloroplast] + 0.00150243 prot_P56781 [chloroplast] + 0.0025454 prot_P56782 [chloroplast] + 0.00239724 prot_P56790 [chloroplast] + 0.00163125 prot_P60129 [chloroplast] + 0.00139477 prot_P61839 [chloroplast] + 0.00161446 prot_P62095 [chloroplast] + 0.00152104 prot_P62100 [chloroplast] + 0.00138054 prot_P62109 [chloroplast] + 0.00172321 prot_P62113 [chloroplast] -> O2, oxygen [chloroplast] + 4 H+, proton [thylakoidLumen] + 2 Plastoquinol-9 [chloroplast]
   Genes: ATTanz_1_CG10300 and ATTanz_1_CG10590 and ATTanz_1_CG11160 and ATTanz_1_CG11450 and ATTanz_1_1G15490 and ATTanz_1_1G42390 and ATTanz_1_1G59910 and ATTanz_1_1G70640 and ATTanz_1_2G14190 and ATTanz_1_2G29960 and ATTanz_1_3G30260 and ATTanz_1_4G28350 and ATTanz_1_5G66040 and AtCg00070 and AtCg00080 and AtCg00220 and AtCg00270 and AtCg00300 and AtCg00550 and AtCg00560 and AtCg00570 and AtCg00580 and AtCg00690 and AtCg00700
   KEGG R09503; MetaNetX MNXR112923

3681. photosystem II, EC 1.10.3.9
   2 H2O, water [chloroplast] + 4 H+, proton [chloroplast] + 4 Photon [chloroplast] + 2 Plastoquinone-9 [chloroplast] + 0.00847227 prot_G00024 [chloroplast] + 0.00585607 prot_G00137 [chloroplast] + 0.00852701 prot_G00232 [chloroplast] + 0.0043989 prot_G00284 [chloroplast] + 0.00411388 prot_G00503 [chloroplast] + 0.00354605 prot_G00579 [chloroplast] + 0.0105973 prot_G00800 [chloroplast] + 0.00334461 prot_G00816 [chloroplast] + 0.00721216 prot_G01079 [chloroplast] + 0.0033811 prot_G01568 [chloroplast] + 0.0118793 prot_G01589 [chloroplast] + 0.0266649 prot_G01698 [chloroplast] + 0.0170967 prot_G01717 [chloroplast] + 0.0144323 prot_P56761 [chloroplast] + 0.00342562 prot_P56779 [chloroplast] + 0.00150243 prot_P56781 [chloroplast] + 0.0025454 prot_P56782 [chloroplast] + 0.00239724 prot_P56790 [chloroplast] + 0.00163125 prot_P60129 [chloroplast] + 0.00139477 prot_P61839 [chloroplast] + 0.00161446 prot_P62095 [chloroplast] + 0.00152104 prot_P62100 [chloroplast] + 0.00138054 prot_P62109 [chloroplast] + 0.00172321 prot_P62113 [chloroplast] -> O2, oxygen [chloroplast] + 4 H+, proton [thylakoidLumen] + 2 Plastoquinol-9 [chloroplast]
   Genes: ATTanz_1_CG10300 and ATTanz_1_CG10540 and ATTanz_1_CG10940 and ATTanz_1_CG11150 and ATTanz_1_1G15490 and ATTanz_1_1G42390 and ATTanz_1_1G59910 and ATTanz_1_1G70640 and ATTanz_1_2G14190 and ATTanz_1_2G29960 and ATTanz_1_3G30260 and ATTanz_1_3G46540 and ATTanz_1_4G28350 and AtCg00070 and AtCg00080 and AtCg00220 and AtCg00270 and AtCg00300 and AtCg00550 and AtCg00560 and AtCg00570 and AtCg00580 and AtCg00690 and AtCg00700
   KEGG R09503; MetaNetX MNXR112923

3682. photosystem II, EC 1.10.3.9
   2 H2O, water [chloroplast] + 4 H+, proton [chloroplast] + 4 Photon [chloroplast] + 2 Plastoquinone-9 [chloroplast] + 0.00847227 prot_G00024 [chloroplast] + 0.00585607 prot_G00137 [chloroplast] + 0.00852701 prot_G00232 [chloroplast] + 0.0043989 prot_G00284 [chloroplast] + 0.00411388 prot_G00503 [chloroplast] + 0.00354605 prot_G00579 [chloroplast] + 0.0105973 prot_G00800 [chloroplast] + 0.00334461 prot_G00816 [chloroplast] + 0.00721216 prot_G01079 [chloroplast] + 0.0118793 prot_G01589 [chloroplast] + 0.0170967 prot_G01639 [chloroplast] + 0.0266649 prot_G01698 [chloroplast] + 0.0033811 prot_G01740 [chloroplast] + 0.0144323 prot_P56761 [chloroplast] + 0.00342562 prot_P56779 [chloroplast] + 0.00150243 prot_P56781 [chloroplast] + 0.0025454 prot_P56782 [chloroplast] + 0.00239724 prot_P56790 [chloroplast] + 0.00163125 prot_P60129 [chloroplast] + 0.00139477 prot_P61839 [chloroplast] + 0.00161446 prot_P62095 [chloroplast] + 0.00152104 prot_P62100 [chloroplast] + 0.00138054 prot_P62109 [chloroplast] + 0.00172321 prot_P62113 [chloroplast] -> O2, oxygen [chloroplast] + 4 H+, proton [thylakoidLumen] + 2 Plastoquinol-9 [chloroplast]
   Genes: ATTanz_1_CG10300 and ATTanz_1_CG10540 and ATTanz_1_CG10930 and ATTanz_1_CG11160 and ATTanz_1_1G15490 and ATTanz_1_1G42390 and ATTanz_1_1G59910 and ATTanz_1_1G70640 and ATTanz_1_2G14190 and ATTanz_1_2G29960 and ATTanz_1_3G30260 and ATTanz_1_3G46540 and ATTanz_1_4G28350 and AtCg00070 and AtCg00080 and AtCg00220 and AtCg00270 and AtCg00300 and AtCg00550 and AtCg00560 and AtCg00570 and AtCg00580 and AtCg00690 and AtCg00700
   KEGG R09503; MetaNetX MNXR112923

3683. photosystem II, EC 1.10.3.9
   2 H2O, water [chloroplast] + 4 H+, proton [chloroplast] + 4 Photon [chloroplast] + 2 Plastoquinone-9 [chloroplast] + 0.00847227 prot_G00024 [chloroplast] + 0.00585607 prot_G00137 [chloroplast] + 0.00852701 prot_G00232 [chloroplast] + 0.0043989 prot_G00284 [chloroplast] + 0.00411388 prot_G00503 [chloroplast] + 0.00354605 prot_G00579 [chloroplast] + 0.0105973 prot_G00800 [chloroplast] + 0.00334461 prot_G00816 [chloroplast] + 0.00721216 prot_G01079 [chloroplast] + 0.0162694 prot_G01576 [chloroplast] + 0.0118793 prot_G01589 [chloroplast] + 0.0266649 prot_G01698 [chloroplast] + 0.0033811 prot_G01765 [chloroplast] + 0.0144323 prot_P56761 [chloroplast] + 0.00342562 prot_P56779 [chloroplast] + 0.00150243 prot_P56781 [chloroplast] + 0.0025454 prot_P56782 [chloroplast] + 0.00239724 prot_P56790 [chloroplast] + 0.00163125 prot_P60129 [chloroplast] + 0.00139477 prot_P61839 [chloroplast] + 0.00161446 prot_P62095 [chloroplast] + 0.00152104 prot_P62100 [chloroplast] + 0.00138054 prot_P62109 [chloroplast] + 0.00172321 prot_P62113 [chloroplast] -> O2, oxygen [chloroplast] + 4 H+, proton [thylakoidLumen] + 2 Plastoquinol-9 [chloroplast]
   Genes: ATTanz_1_CG10300 and ATTanz_1_CG10540 and ATTanz_1_CG10730 and ATTanz_1_CG11360 and ATTanz_1_1G15490 and ATTanz_1_1G42390 and ATTanz_1_1G59910 and ATTanz_1_1G70640 and ATTanz_1_2G14190 and ATTanz_1_2G29960 and ATTanz_1_3G30260 and ATTanz_1_3G46540 and ATTanz_1_4G28350 and AtCg00070 and AtCg00080 and AtCg00220 and AtCg00270 and AtCg00300 and AtCg00550 and AtCg00560 and AtCg00570 and AtCg00580 and AtCg00690 and AtCg00700
   KEGG R09503; MetaNetX MNXR112923

3684. photosystem II, EC 1.10.3.9
   2 H2O, water [chloroplast] + 4 H+, proton [chloroplast] + 4 Photon [chloroplast] + 2 Plastoquinone-9 [chloroplast] + 0.00847227 prot_G00024 [chloroplast] + 0.00585607 prot_G00137 [chloroplast] + 0.00852701 prot_G00232 [chloroplast] + 0.0043989 prot_G00284 [chloroplast] + 0.00411388 prot_G00503 [chloroplast] + 0.00354605 prot_G00579 [chloroplast] + 0.0105973 prot_G00800 [chloroplast] + 0.00334461 prot_G00816 [chloroplast] + 0.00721216 prot_G01079 [chloroplast] + 0.0118793 prot_G01706 [chloroplast] + 0.0170967 prot_G01717 [chloroplast] + 0.0033811 prot_G01740 [chloroplast] + 0.014829 prot_G01779 [chloroplast] + 0.0144323 prot_P56761 [chloroplast] + 0.00342562 prot_P56779 [chloroplast] + 0.00150243 prot_P56781 [chloroplast] + 0.0025454 prot_P56782 [chloroplast] + 0.00239724 prot_P56790 [chloroplast] + 0.00163125 prot_P60129 [chloroplast] + 0.00139477 prot_P61839 [chloroplast] + 0.00161446 prot_P62095 [chloroplast] + 0.00152104 prot_P62100 [chloroplast] + 0.00138054 prot_P62109 [chloroplast] + 0.00172321 prot_P62113 [chloroplast] -> O2, oxygen [chloroplast] + 4 H+, proton [thylakoidLumen] + 2 Plastoquinol-9 [chloroplast]
   Genes: ATTanz_1_CG10190 and ATTanz_1_CG10430 and ATTanz_1_CG11150 and ATTanz_1_CG11160 and ATTanz_1_1G15490 and ATTanz_1_1G42390 and ATTanz_1_1G59910 and ATTanz_1_1G70640 and ATTanz_1_2G14190 and ATTanz_1_2G29960 and ATTanz_1_3G30260 and ATTanz_1_3G46540 and ATTanz_1_4G28350 and AtCg00070 and AtCg00080 and AtCg00220 and AtCg00270 and AtCg00300 and AtCg00550 and AtCg00560 and AtCg00570 and AtCg00580 and AtCg00690 and AtCg00700
   KEGG R09503; MetaNetX MNXR112923

3685. photosystem II, EC 1.10.3.9
   2 H2O, water [chloroplast] + 4 H+, proton [chloroplast] + 4 Photon [chloroplast] + 2 Plastoquinone-9 [chloroplast] + 0.00847227 prot_G00024 [chloroplast] + 0.00585607 prot_G00137 [chloroplast] + 0.00852701 prot_G00232 [chloroplast] + 0.0043989 prot_G00284 [chloroplast] + 0.00411388 prot_G00503 [chloroplast] + 0.00354605 prot_G00579 [chloroplast] + 0.0105973 prot_G00800 [chloroplast] + 0.00334461 prot_G00816 [chloroplast] + 0.00721216 prot_G01079 [chloroplast] + 0.0118793 prot_G01575 [chloroplast] + 0.0033811 prot_G01636 [chloroplast] + 0.0167511 prot_G01767 [chloroplast] + 0.014829 prot_G01779 [chloroplast] + 0.0144323 prot_P56761 [chloroplast] + 0.00342562 prot_P56779 [chloroplast] + 0.00150243 prot_P56781 [chloroplast] + 0.0025454 prot_P56782 [chloroplast] + 0.00239724 prot_P56790 [chloroplast] + 0.00163125 prot_P60129 [chloroplast] + 0.00139477 prot_P61839 [chloroplast] + 0.00161446 prot_P62095 [chloroplast] + 0.00152104 prot_P62100 [chloroplast] + 0.00138054 prot_P62109 [chloroplast] + 0.00172321 prot_P62113 [chloroplast] -> O2, oxygen [chloroplast] + 4 H+, proton [thylakoidLumen] + 2 Plastoquinol-9 [chloroplast]
   Genes: ATTanz_1_CG10110 and ATTanz_1_CG10430 and ATTanz_1_CG11040 and ATTanz_1_CG11350 and ATTanz_1_1G15490 and ATTanz_1_1G42390 and ATTanz_1_1G59910 and ATTanz_1_1G70640 and ATTanz_1_2G14190 and ATTanz_1_2G29960 and ATTanz_1_3G30260 and ATTanz_1_3G46540 and ATTanz_1_4G28350 and AtCg00070 and AtCg00080 and AtCg00220 and AtCg00270 and AtCg00300 and AtCg00550 and AtCg00560 and AtCg00570 and AtCg00580 and AtCg00690 and AtCg00700
   KEGG R09503; MetaNetX MNXR112923

3686. photosystem II, EC 1.10.3.9
   2 H2O, water [chloroplast] + 4 H+, proton [chloroplast] + 4 Photon [chloroplast] + 2 Plastoquinone-9 [chloroplast] + 0.00847227 prot_G00024 [chloroplast] + 0.00585607 prot_G00137 [chloroplast] + 0.00852701 prot_G00232 [chloroplast] + 0.0043989 prot_G00284 [chloroplast] + 0.00411388 prot_G00503 [chloroplast] + 0.00354605 prot_G00579 [chloroplast] + 0.0105973 prot_G00800 [chloroplast] + 0.00334461 prot_G00816 [chloroplast] + 0.00721216 prot_G01079 [chloroplast] + 0.0118793 prot_G01575 [chloroplast] + 0.0170967 prot_G01601 [chloroplast] + 0.0033811 prot_G01765 [chloroplast] + 0.014829 prot_G01779 [chloroplast] + 0.0144323 prot_P56761 [chloroplast] + 0.00342562 prot_P56779 [chloroplast] + 0.00150243 prot_P56781 [chloroplast] + 0.0025454 prot_P56782 [chloroplast] + 0.00239724 prot_P56790 [chloroplast] + 0.00163125 prot_P60129 [chloroplast] + 0.00139477 prot_P61839 [chloroplast] + 0.00161446 prot_P62095 [chloroplast] + 0.00152104 prot_P62100 [chloroplast] + 0.00138054 prot_P62109 [chloroplast] + 0.00172321 prot_P62113 [chloroplast] -> O2, oxygen [chloroplast] + 4 H+, proton [thylakoidLumen] + 2 Plastoquinol-9 [chloroplast]
   Genes: ATTanz_1_CG10110 and ATTanz_1_CG10430 and ATTanz_1_CG11030 and ATTanz_1_CG11360 and ATTanz_1_1G15490 and ATTanz_1_1G42390 and ATTanz_1_1G59910 and ATTanz_1_1G70640 and ATTanz_1_2G14190 and ATTanz_1_2G29960 and ATTanz_1_3G30260 and ATTanz_1_3G46540 and ATTanz_1_4G28350 and AtCg00070 and AtCg00080 and AtCg00220 and AtCg00270 and AtCg00300 and AtCg00550 and AtCg00560 and AtCg00570 and AtCg00580 and AtCg00690 and AtCg00700
   KEGG R09503; MetaNetX MNXR112923

3687. photosystem II, EC 1.10.3.9
   2 H2O, water [chloroplast] + 4 H+, proton [chloroplast] + 4 Photon [chloroplast] + 2 Plastoquinone-9 [chloroplast] + 0.00847227 prot_G00024 [chloroplast] + 0.00585607 prot_G00137 [chloroplast] + 0.00852701 prot_G00232 [chloroplast] + 0.0043989 prot_G00284 [chloroplast] + 0.00411388 prot_G00503 [chloroplast] + 0.00354605 prot_G00579 [chloroplast] + 0.0105973 prot_G00800 [chloroplast] + 0.00334461 prot_G00816 [chloroplast] + 0.00721216 prot_G01079 [chloroplast] + 0.0033811 prot_G01568 [chloroplast] + 0.0118793 prot_G01575 [chloroplast] + 0.0170967 prot_G01731 [chloroplast] + 0.014829 prot_G01779 [chloroplast] + 0.0144323 prot_P56761 [chloroplast] + 0.00342562 prot_P56779 [chloroplast] + 0.00150243 prot_P56781 [chloroplast] + 0.0025454 prot_P56782 [chloroplast] + 0.00239724 prot_P56790 [chloroplast] + 0.00163125 prot_P60129 [chloroplast] + 0.00139477 prot_P61839 [chloroplast] + 0.00161446 prot_P62095 [chloroplast] + 0.00152104 prot_P62100 [chloroplast] + 0.00138054 prot_P62109 [chloroplast] + 0.00172321 prot_P62113 [chloroplast] -> O2, oxygen [chloroplast] + 4 H+, proton [thylakoidLumen] + 2 Plastoquinol-9 [chloroplast]
   Genes: ATTanz_1_CG10110 and ATTanz_1_CG10430 and ATTanz_1_CG10940 and ATTanz_1_CG11450 and ATTanz_1_1G15490 and ATTanz_1_1G42390 and ATTanz_1_1G59910 and ATTanz_1_1G70640 and ATTanz_1_2G14190 and ATTanz_1_2G29960 and ATTanz_1_3G30260 and ATTanz_1_3G46540 and ATTanz_1_4G28350 and AtCg00070 and AtCg00080 and AtCg00220 and AtCg00270 and AtCg00300 and AtCg00550 and AtCg00560 and AtCg00570 and AtCg00580 and AtCg00690 and AtCg00700
   KEGG R09503; MetaNetX MNXR112923

3688. photosystem II, EC 1.10.3.9
   2 H2O, water [chloroplast] + 4 H+, proton [chloroplast] + 4 Photon [chloroplast] + 2 Plastoquinone-9 [chloroplast] + 0.00847227 prot_G00024 [chloroplast] + 0.00585607 prot_G00137 [chloroplast] + 0.00852701 prot_G00232 [chloroplast] + 0.0043989 prot_G00284 [chloroplast] + 0.00411388 prot_G00503 [chloroplast] + 0.00354605 prot_G00579 [chloroplast] + 0.0105973 prot_G00800 [chloroplast] + 0.00334461 prot_G00816 [chloroplast] + 0.00721216 prot_G01079 [chloroplast] + 0.0118793 prot_G01575 [chloroplast] + 0.0170967 prot_G01639 [chloroplast] + 0.0033811 prot_G01722 [chloroplast] + 0.014829 prot_G01779 [chloroplast] + 0.0144323 prot_P56761 [chloroplast] + 0.00342562 prot_P56779 [chloroplast] + 0.00150243 prot_P56781 [chloroplast] + 0.0025454 prot_P56782 [chloroplast] + 0.00239724 prot_P56790 [chloroplast] + 0.00163125 prot_P60129 [chloroplast] + 0.00139477 prot_P61839 [chloroplast] + 0.00161446 prot_P62095 [chloroplast] + 0.00152104 prot_P62100 [chloroplast] + 0.00138054 prot_P62109 [chloroplast] + 0.00172321 prot_P62113 [chloroplast] -> O2, oxygen [chloroplast] + 4 H+, proton [thylakoidLumen] + 2 Plastoquinol-9 [chloroplast]
   Genes: ATTanz_1_CG10110 and ATTanz_1_CG10430 and ATTanz_1_CG10930 and ATTanz_1_CG11460 and ATTanz_1_1G15490 and ATTanz_1_1G42390 and ATTanz_1_1G59910 and ATTanz_1_1G70640 and ATTanz_1_2G14190 and ATTanz_1_2G29960 and ATTanz_1_3G30260 and ATTanz_1_3G46540 and ATTanz_1_4G28350 and AtCg00070 and AtCg00080 and AtCg00220 and AtCg00270 and AtCg00300 and AtCg00550 and AtCg00560 and AtCg00570 and AtCg00580 and AtCg00690 and AtCg00700
   KEGG R09503; MetaNetX MNXR112923

3689. photosystem II, EC 1.10.3.9
   2 H2O, water [chloroplast] + 4 H+, proton [chloroplast] + 4 Photon [chloroplast] + 2 Plastoquinone-9 [chloroplast] + 0.00847227 prot_G00024 [chloroplast] + 0.00585607 prot_G00137 [chloroplast] + 0.00852701 prot_G00232 [chloroplast] + 0.0043989 prot_G00284 [chloroplast] + 0.00411388 prot_G00503 [chloroplast] + 0.00354605 prot_G00579 [chloroplast] + 0.0105973 prot_G00800 [chloroplast] + 0.00334461 prot_G00816 [chloroplast] + 0.00721216 prot_G01079 [chloroplast] + 0.0162694 prot_G01576 [chloroplast] + 0.0033811 prot_G01684 [chloroplast] + 0.0266649 prot_G01696 [chloroplast] + 0.0118793 prot_G01726 [chloroplast] + 0.0144323 prot_P56761 [chloroplast] + 0.00342562 prot_P56779 [chloroplast] + 0.00150243 prot_P56781 [chloroplast] + 0.0025454 prot_P56782 [chloroplast] + 0.00239724 prot_P56790 [chloroplast] + 0.00163125 prot_P60129 [chloroplast] + 0.00139477 prot_P61839 [chloroplast] + 0.00161446 prot_P62095 [chloroplast] + 0.00152104 prot_P62100 [chloroplast] + 0.00138054 prot_P62109 [chloroplast] + 0.00172321 prot_P62113 [chloroplast] -> O2, oxygen [chloroplast] + 4 H+, proton [thylakoidLumen] + 2 Plastoquinol-9 [chloroplast]
   Genes: ATTanz_1_CG10040 and ATTanz_1_CG10590 and ATTanz_1_CG10730 and ATTanz_1_CG11570 and ATTanz_1_1G15490 and ATTanz_1_1G42390 and ATTanz_1_1G59910 and ATTanz_1_1G70640 and ATTanz_1_2G14190 and ATTanz_1_2G29960 and ATTanz_1_3G30260 and ATTanz_1_3G46540 and ATTanz_1_4G28350 and AtCg00070 and AtCg00080 and AtCg00220 and AtCg00270 and AtCg00300 and AtCg00550 and AtCg00560 and AtCg00570 and AtCg00580 and AtCg00690 and AtCg00700
   KEGG R09503; MetaNetX MNXR112923

3690. photosystem II, EC 1.10.3.9
   2 H2O, water [chloroplast] + 4 H+, proton [chloroplast] + 4 Photon [chloroplast] + 2 Plastoquinone-9 [chloroplast] + 0.00847227 prot_G00024 [chloroplast] + 0.00585607 prot_G00137 [chloroplast] + 0.00852701 prot_G00232 [chloroplast] + 0.0043989 prot_G00284 [chloroplast] + 0.00411388 prot_G00503 [chloroplast] + 0.00354605 prot_G00579 [chloroplast] + 0.0105973 prot_G00800 [chloroplast] + 0.00334461 prot_G00816 [chloroplast] + 0.00721216 prot_G01079 [chloroplast] + 0.0266649 prot_G01619 [chloroplast] + 0.0033811 prot_G01636 [chloroplast] + 0.0118793 prot_G01726 [chloroplast] + 0.0167511 prot_G01767 [chloroplast] + 0.0144323 prot_P56761 [chloroplast] + 0.00342562 prot_P56779 [chloroplast] + 0.00150243 prot_P56781 [chloroplast] + 0.0025454 prot_P56782 [chloroplast] + 0.00239724 prot_P56790 [chloroplast] + 0.00163125 prot_P60129 [chloroplast] + 0.00139477 prot_P61839 [chloroplast] + 0.00161446 prot_P62095 [chloroplast] + 0.00152104 prot_P62100 [chloroplast] + 0.00138054 prot_P62109 [chloroplast] + 0.00172321 prot_P62113 [chloroplast] -> O2, oxygen [chloroplast] + 4 H+, proton [thylakoidLumen] + 2 Plastoquinol-9 [chloroplast]
   Genes: ATTanz_1_CG10040 and ATTanz_1_CG10500 and ATTanz_1_CG11040 and ATTanz_1_CG11350 and ATTanz_1_1G15490 and ATTanz_1_1G42390 and ATTanz_1_1G59910 and ATTanz_1_1G70640 and ATTanz_1_2G14190 and ATTanz_1_2G29960 and ATTanz_1_3G30260 and ATTanz_1_3G46540 and ATTanz_1_4G28350 and AtCg00070 and AtCg00080 and AtCg00220 and AtCg00270 and AtCg00300 and AtCg00550 and AtCg00560 and AtCg00570 and AtCg00580 and AtCg00690 and AtCg00700
   KEGG R09503; MetaNetX MNXR112923

3691. photosystem II, EC 1.10.3.9
   2 H2O, water [chloroplast] + 4 H+, proton [chloroplast] + 4 Photon [chloroplast] + 2 Plastoquinone-9 [chloroplast] + 0.00847227 prot_G00024 [chloroplast] + 0.00585607 prot_G00137 [chloroplast] + 0.00852701 prot_G00232 [chloroplast] + 0.0043989 prot_G00284 [chloroplast] + 0.00411388 prot_G00503 [chloroplast] + 0.00354605 prot_G00579 [chloroplast] + 0.00334461 prot_G00816 [chloroplast] + 0.00721216 prot_G01079 [chloroplast] + 0.0106338 prot_G01365 [chloroplast] + 0.0118793 prot_G01589 [chloroplast] + 0.0266649 prot_G01696 [chloroplast] + 0.0170967 prot_G01717 [chloroplast] + 0.0033811 prot_G01722 [chloroplast] + 0.0144323 prot_P56761 [chloroplast] + 0.00342562 prot_P56779 [chloroplast] + 0.00150243 prot_P56781 [chloroplast] + 0.0025454 prot_P56782 [chloroplast] + 0.00239724 prot_P56790 [chloroplast] + 0.00163125 prot_P60129 [chloroplast] + 0.00139477 prot_P61839 [chloroplast] + 0.00161446 prot_P62095 [chloroplast] + 0.00152104 prot_P62100 [chloroplast] + 0.00138054 prot_P62109 [chloroplast] + 0.00172321 prot_P62113 [chloroplast] -> O2, oxygen [chloroplast] + 4 H+, proton [thylakoidLumen] + 2 Plastoquinol-9 [chloroplast]
   Genes: ATTanz_1_CG10300 and ATTanz_1_CG10590 and ATTanz_1_CG11150 and ATTanz_1_CG11460 and ATTanz_1_1G15490 and ATTanz_1_1G42390 and ATTanz_1_1G59910 and ATTanz_1_1G70640 and ATTanz_1_2G14190 and ATTanz_1_2G29960 and ATTanz_1_3G30260 and ATTanz_1_4G28350 and ATTanz_1_5G66040 and AtCg00070 and AtCg00080 and AtCg00220 and AtCg00270 and AtCg00300 and AtCg00550 and AtCg00560 and AtCg00570 and AtCg00580 and AtCg00690 and AtCg00700
   KEGG R09503; MetaNetX MNXR112923

3692. photosystem II, EC 1.10.3.9
   2 H2O, water [chloroplast] + 4 H+, proton [chloroplast] + 4 Photon [chloroplast] + 2 Plastoquinone-9 [chloroplast] + 0.00847227 prot_G00024 [chloroplast] + 0.00585607 prot_G00137 [chloroplast] + 0.00852701 prot_G00232 [chloroplast] + 0.0043989 prot_G00284 [chloroplast] + 0.00411388 prot_G00503 [chloroplast] + 0.00354605 prot_G00579 [chloroplast] + 0.0105973 prot_G00800 [chloroplast] + 0.00334461 prot_G00816 [chloroplast] + 0.00721216 prot_G01079 [chloroplast] + 0.0170967 prot_G01601 [chloroplast] + 0.0266649 prot_G01619 [chloroplast] + 0.0118793 prot_G01726 [chloroplast] + 0.0033811 prot_G01765 [chloroplast] + 0.0144323 prot_P56761 [chloroplast] + 0.00342562 prot_P56779 [chloroplast] + 0.00150243 prot_P56781 [chloroplast] + 0.0025454 prot_P56782 [chloroplast] + 0.00239724 prot_P56790 [chloroplast] + 0.00163125 prot_P60129 [chloroplast] + 0.00139477 prot_P61839 [chloroplast] + 0.00161446 prot_P62095 [chloroplast] + 0.00152104 prot_P62100 [chloroplast] + 0.00138054 prot_P62109 [chloroplast] + 0.00172321 prot_P62113 [chloroplast] -> O2, oxygen [chloroplast] + 4 H+, proton [thylakoidLumen] + 2 Plastoquinol-9 [chloroplast]
   Genes: ATTanz_1_CG10040 and ATTanz_1_CG10500 and ATTanz_1_CG11030 and ATTanz_1_CG11360 and ATTanz_1_1G15490 and ATTanz_1_1G42390 and ATTanz_1_1G59910 and ATTanz_1_1G70640 and ATTanz_1_2G14190 and ATTanz_1_2G29960 and ATTanz_1_3G30260 and ATTanz_1_3G46540 and ATTanz_1_4G28350 and AtCg00070 and AtCg00080 and AtCg00220 and AtCg00270 and AtCg00300 and AtCg00550 and AtCg00560 and AtCg00570 and AtCg00580 and AtCg00690 and AtCg00700
   KEGG R09503; MetaNetX MNXR112923

3693. photosystem II, EC 1.10.3.9
   2 H2O, water [chloroplast] + 4 H+, proton [chloroplast] + 4 Photon [chloroplast] + 2 Plastoquinone-9 [chloroplast] + 0.00847227 prot_G00024 [chloroplast] + 0.00585607 prot_G00137 [chloroplast] + 0.00852701 prot_G00232 [chloroplast] + 0.0043989 prot_G00284 [chloroplast] + 0.00411388 prot_G00503 [chloroplast] + 0.00354605 prot_G00579 [chloroplast] + 0.0105973 prot_G00800 [chloroplast] + 0.00334461 prot_G00816 [chloroplast] + 0.00721216 prot_G01079 [chloroplast] + 0.0033811 prot_G01568 [chloroplast] + 0.0266649 prot_G01619 [chloroplast] + 0.0118793 prot_G01726 [chloroplast] + 0.0170967 prot_G01731 [chloroplast] + 0.0144323 prot_P56761 [chloroplast] + 0.00342562 prot_P56779 [chloroplast] + 0.00150243 prot_P56781 [chloroplast] + 0.0025454 prot_P56782 [chloroplast] + 0.00239724 prot_P56790 [chloroplast] + 0.00163125 prot_P60129 [chloroplast] + 0.00139477 prot_P61839 [chloroplast] + 0.00161446 prot_P62095 [chloroplast] + 0.00152104 prot_P62100 [chloroplast] + 0.00138054 prot_P62109 [chloroplast] + 0.00172321 prot_P62113 [chloroplast] -> O2, oxygen [chloroplast] + 4 H+, proton [thylakoidLumen] + 2 Plastoquinol-9 [chloroplast]
   Genes: ATTanz_1_CG10040 and ATTanz_1_CG10500 and ATTanz_1_CG10940 and ATTanz_1_CG11450 and ATTanz_1_1G15490 and ATTanz_1_1G42390 and ATTanz_1_1G59910 and ATTanz_1_1G70640 and ATTanz_1_2G14190 and ATTanz_1_2G29960 and ATTanz_1_3G30260 and ATTanz_1_3G46540 and ATTanz_1_4G28350 and AtCg00070 and AtCg00080 and AtCg00220 and AtCg00270 and AtCg00300 and AtCg00550 and AtCg00560 and AtCg00570 and AtCg00580 and AtCg00690 and AtCg00700
   KEGG R09503; MetaNetX MNXR112923

3694. photosystem II, EC 1.10.3.9
   2 H2O, water [chloroplast] + 4 H+, proton [chloroplast] + 4 Photon [chloroplast] + 2 Plastoquinone-9 [chloroplast] + 0.00847227 prot_G00024 [chloroplast] + 0.00585607 prot_G00137 [chloroplast] + 0.00852701 prot_G00232 [chloroplast] + 0.0043989 prot_G00284 [chloroplast] + 0.00411388 prot_G00503 [chloroplast] + 0.00354605 prot_G00579 [chloroplast] + 0.0105973 prot_G00800 [chloroplast] + 0.00334461 prot_G00816 [chloroplast] + 0.00721216 prot_G01079 [chloroplast] + 0.0266649 prot_G01619 [chloroplast] + 0.0170967 prot_G01639 [chloroplast] + 0.0033811 prot_G01722 [chloroplast] + 0.0118793 prot_G01726 [chloroplast] + 0.0144323 prot_P56761 [chloroplast] + 0.00342562 prot_P56779 [chloroplast] + 0.00150243 prot_P56781 [chloroplast] + 0.0025454 prot_P56782 [chloroplast] + 0.00239724 prot_P56790 [chloroplast] + 0.00163125 prot_P60129 [chloroplast] + 0.00139477 prot_P61839 [chloroplast] + 0.00161446 prot_P62095 [chloroplast] + 0.00152104 prot_P62100 [chloroplast] + 0.00138054 prot_P62109 [chloroplast] + 0.00172321 prot_P62113 [chloroplast] -> O2, oxygen [chloroplast] + 4 H+, proton [thylakoidLumen] + 2 Plastoquinol-9 [chloroplast]
   Genes: ATTanz_1_CG10040 and ATTanz_1_CG10500 and ATTanz_1_CG10930 and ATTanz_1_CG11460 and ATTanz_1_1G15490 and ATTanz_1_1G42390 and ATTanz_1_1G59910 and ATTanz_1_1G70640 and ATTanz_1_2G14190 and ATTanz_1_2G29960 and ATTanz_1_3G30260 and ATTanz_1_3G46540 and ATTanz_1_4G28350 and AtCg00070 and AtCg00080 and AtCg00220 and AtCg00270 and AtCg00300 and AtCg00550 and AtCg00560 and AtCg00570 and AtCg00580 and AtCg00690 and AtCg00700
   KEGG R09503; MetaNetX MNXR112923

3695. photosystem II, EC 1.10.3.9
   2 H2O, water [chloroplast] + 4 H+, proton [chloroplast] + 4 Photon [chloroplast] + 2 Plastoquinone-9 [chloroplast] + 0.00847227 prot_G00024 [chloroplast] + 0.00585607 prot_G00137 [chloroplast] + 0.00852701 prot_G00232 [chloroplast] + 0.0043989 prot_G00284 [chloroplast] + 0.00411388 prot_G00503 [chloroplast] + 0.00354605 prot_G00579 [chloroplast] + 0.0105973 prot_G00800 [chloroplast] + 0.00334461 prot_G00816 [chloroplast] + 0.00721216 prot_G01079 [chloroplast] + 0.0033811 prot_G01568 [chloroplast] + 0.0106965 prot_G01588 [chloroplast] + 0.0170967 prot_G01601 [chloroplast] + 0.0266649 prot_G01696 [chloroplast] + 0.0144323 prot_P56761 [chloroplast] + 0.00342562 prot_P56779 [chloroplast] + 0.00150243 prot_P56781 [chloroplast] + 0.0025454 prot_P56782 [chloroplast] + 0.00239724 prot_P56790 [chloroplast] + 0.00163125 prot_P60129 [chloroplast] + 0.00139477 prot_P61839 [chloroplast] + 0.00161446 prot_P62095 [chloroplast] + 0.00152104 prot_P62100 [chloroplast] + 0.00138054 prot_P62109 [chloroplast] + 0.00172321 prot_P62113 [chloroplast] -> O2, oxygen [chloroplast] + 4 H+, proton [thylakoidLumen] + 2 Plastoquinol-9 [chloroplast]
   Genes: ATTanz_1_CG10360 and ATTanz_1_CG10590 and ATTanz_1_CG10940 and ATTanz_1_CG11030 and ATTanz_1_1G15490 and ATTanz_1_1G42390 and ATTanz_1_1G59910 and ATTanz_1_1G70640 and ATTanz_1_2G14190 and ATTanz_1_2G29960 and ATTanz_1_3G30260 and ATTanz_1_3G46540 and ATTanz_1_4G28350 and AtCg00070 and AtCg00080 and AtCg00220 and AtCg00270 and AtCg00300 and AtCg00550 and AtCg00560 and AtCg00570 and AtCg00580 and AtCg00690 and AtCg00700
   KEGG R09503; MetaNetX MNXR112923

3696. photosystem II, EC 1.10.3.9
   2 H2O, water [chloroplast] + 4 H+, proton [chloroplast] + 4 Photon [chloroplast] + 2 Plastoquinone-9 [chloroplast] + 0.00847227 prot_G00024 [chloroplast] + 0.00585607 prot_G00137 [chloroplast] + 0.00852701 prot_G00232 [chloroplast] + 0.0043989 prot_G00284 [chloroplast] + 0.00411388 prot_G00503 [chloroplast] + 0.00354605 prot_G00579 [chloroplast] + 0.0105973 prot_G00800 [chloroplast] + 0.00334461 prot_G00816 [chloroplast] + 0.00721216 prot_G01079 [chloroplast] + 0.0106965 prot_G01588 [chloroplast] + 0.0033811 prot_G01636 [chloroplast] + 0.0170967 prot_G01639 [chloroplast] + 0.0266649 prot_G01696 [chloroplast] + 0.0144323 prot_P56761 [chloroplast] + 0.00342562 prot_P56779 [chloroplast] + 0.00150243 prot_P56781 [chloroplast] + 0.0025454 prot_P56782 [chloroplast] + 0.00239724 prot_P56790 [chloroplast] + 0.00163125 prot_P60129 [chloroplast] + 0.00139477 prot_P61839 [chloroplast] + 0.00161446 prot_P62095 [chloroplast] + 0.00152104 prot_P62100 [chloroplast] + 0.00138054 prot_P62109 [chloroplast] + 0.00172321 prot_P62113 [chloroplast] -> O2, oxygen [chloroplast] + 4 H+, proton [thylakoidLumen] + 2 Plastoquinol-9 [chloroplast]
   Genes: ATTanz_1_CG10360 and ATTanz_1_CG10590 and ATTanz_1_CG10930 and ATTanz_1_CG11040 and ATTanz_1_1G15490 and ATTanz_1_1G42390 and ATTanz_1_1G59910 and ATTanz_1_1G70640 and ATTanz_1_2G14190 and ATTanz_1_2G29960 and ATTanz_1_3G30260 and ATTanz_1_3G46540 and ATTanz_1_4G28350 and AtCg00070 and AtCg00080 and AtCg00220 and AtCg00270 and AtCg00300 and AtCg00550 and AtCg00560 and AtCg00570 and AtCg00580 and AtCg00690 and AtCg00700
   KEGG R09503; MetaNetX MNXR112923

3697. photosystem II, EC 1.10.3.9
   2 H2O, water [chloroplast] + 4 H+, proton [chloroplast] + 4 Photon [chloroplast] + 2 Plastoquinone-9 [chloroplast] + 0.00847227 prot_G00024 [chloroplast] + 0.00585607 prot_G00137 [chloroplast] + 0.00852701 prot_G00232 [chloroplast] + 0.0043989 prot_G00284 [chloroplast] + 0.00411388 prot_G00503 [chloroplast] + 0.00354605 prot_G00579 [chloroplast] + 0.0105973 prot_G00800 [chloroplast] + 0.00334461 prot_G00816 [chloroplast] + 0.00721216 prot_G01079 [chloroplast] + 0.0118793 prot_G01589 [chloroplast] + 0.0033811 prot_G01636 [chloroplast] + 0.0170967 prot_G01717 [chloroplast] + 0.014829 prot_G01779 [chloroplast] + 0.0144323 prot_P56761 [chloroplast] + 0.00342562 prot_P56779 [chloroplast] + 0.00150243 prot_P56781 [chloroplast] + 0.0025454 prot_P56782 [chloroplast] + 0.00239724 prot_P56790 [chloroplast] + 0.00163125 prot_P60129 [chloroplast] + 0.00139477 prot_P61839 [chloroplast] + 0.00161446 prot_P62095 [chloroplast] + 0.00152104 prot_P62100 [chloroplast] + 0.00138054 prot_P62109 [chloroplast] + 0.00172321 prot_P62113 [chloroplast] -> O2, oxygen [chloroplast] + 4 H+, proton [thylakoidLumen] + 2 Plastoquinol-9 [chloroplast]
   Genes: ATTanz_1_CG10300 and ATTanz_1_CG10430 and ATTanz_1_CG11040 and ATTanz_1_CG11150 and ATTanz_1_1G15490 and ATTanz_1_1G42390 and ATTanz_1_1G59910 and ATTanz_1_1G70640 and ATTanz_1_2G14190 and ATTanz_1_2G29960 and ATTanz_1_3G30260 and ATTanz_1_3G46540 and ATTanz_1_4G28350 and AtCg00070 and AtCg00080 and AtCg00220 and AtCg00270 and AtCg00300 and AtCg00550 and AtCg00560 and AtCg00570 and AtCg00580 and AtCg00690 and AtCg00700
   KEGG R09503; MetaNetX MNXR112923

Subsystem: Lightreactions